One subsystem of Model Exported from COBRA Toolbox (davinsaviro/21soilGEMs), a genome-scale metabolic model of an organism or community that the file does not name: 26 reactions and 47 genes.

- UTP + D-Glucose 1-phosphate ⇌ Diphosphate + UDP-glucose in the cytoplasm. UTP:alpha-D-glucose-1-phosphate uridylyltransferase, encoded by Cau_ji_chr_4495 or Cau_ji_pla_0539. Included by getKEGGModelForOrganism (using HMMs)
- UDP-glucose ⇌ UDP-alpha-D-galactose in the cytoplasm. UDP-glucose 4-epimerase;, encoded by Cau_ji_chr_4117 or Cau_ji_chr_0136. Included by getKEGGModelForOrganism (using HMMs)
- D-Glucose 1-phosphate ⇌ alpha-D-Glucose 6-phosphate in the cytoplasm. alpha-D-Glucose 1-phosphate 1,6-phosphomutase, encoded by Cau_ji_pla_0560 or Cau_ji_chr_0009 or Cau_ji_chr_0026. Included by getKEGGModelForOrganism (using HMMs)
- D-Tagatose 1,6-bisphosphate ⇌ Glycerone phosphate + D-Glyceraldehyde 3-phosphate in the cytoplasm. D-tagatose 1,6-bisphosphate D-glyceraldehyde-3-phosphate-lyase (glycerone-phosphate-forming), encoded by Cau_ji_chr_3748 or Cau_ji_chr_2051. Included by getKEGGModelForOrganism (using HMMs)
- 2-Dehydro-3-deoxy-6-phospho-D-galactonate ⇌ Pyruvate + D-Glyceraldehyde 3-phosphate in the cytoplasm. 2-dehydro-3-deoxy-6-phospho-D-galactonate D-glyceraldehyde-3-phospho-lyase (pyruvate-forming), encoded by Cau_ji_chr_3238. Included by getKEGGModelForOrganism (using HMMs)
- H2O + 3-beta-D-Galactosyl-sn-glycerol ⇌ Glycerol + D-Galactose in the cytoplasm. Galactosylglycerol galactohydrolase, encoded by Cau_ji_chr_1893. Included by getKEGGModelForOrganism (using HMMs)
- NAD+ + D-Galactose ⇌ NADH + H+ + D-Galactono-1,4-lactone in the cytoplasm. D-galactose:NAD+ 1-oxidoreductase, encoded by Cau_ji_chr_3415 or Cau_ji_chr_3388 or Cau_ji_chr_1156. Included by getKEGGModelForOrganism (using HMMs)
- NADP+ + D-Galactose ⇌ NADPH + H+ + D-Galactono-1,4-lactone in the cytoplasm. D-Galactose:NADP+ 1-oxidoreductase, encoded by Cau_ji_chr_3415 or Cau_ji_chr_3388 or Cau_ji_chr_1156. Included by getKEGGModelForOrganism (using HMMs)
- H2O + Melibiose ⇌ D-Glucose + D-Galactose in the cytoplasm. melibiose galactohydrolase, encoded by Cau_ji_chr_1893. Included by getKEGGModelForOrganism (using HMMs)
- H2O + Sucrose ⇌ D-Glucose + D-Fructose in the cytoplasm. sucrose glucohydrolase, encoded by Cau_ji_chr_4083 or Cau_ji_pla_0303 or Cau_ji_pla_0299. Included by getKEGGModelForOrganism (using HMMs)
- H2O + Raffinose ⇌ D-Fructose + Melibiose in the cytoplasm. Raffinose fructohydrolase, encoded by Cau_ji_pla_0299. Included by getKEGGModelForOrganism (using HMMs)
- H2O + Stachyose ⇌ D-Fructose + D-Gal alpha 1->6D-Gal alpha 1->6D-Glucose in the cytoplasm. Stachyose fructohydrolase, encoded by Cau_ji_pla_0299. Included by getKEGGModelForOrganism (using HMMs)
- H2O + D-Gal alpha 1->6D-Gal alpha 1->6D-Glucose ⇌ D-Galactose + Melibiose in the cytoplasm. rxn03838, encoded by Cau_ji_chr_1893. Included by getKEGGModelForOrganism (using HMMs)
- H2O + Raffinose ⇌ Sucrose + D-Galactose in the cytoplasm. Raffinose galactohydrolase, encoded by Cau_ji_chr_1893. Included by getKEGGModelForOrganism (using HMMs)
- H2O + alpha-D-Galactosyl-(1->3)-1D-myo-inositol ⇌ D-Galactose + myo-Inositol in the cytoplasm. 3-O-alpha-D-Galactosyl-1D-myo-inositol galactohydrolase;, encoded by Cau_ji_chr_1893. Included by getKEGGModelForOrganism (using HMMs)
- H2O + Epimelibiose ⇌ D-Galactose + D-Mannose in the cytoplasm. Epimelibiose galactohydrolase, encoded by Cau_ji_chr_1893. Included by getKEGGModelForOrganism (using HMMs)
- H2O + Lactose ⇌ D-Galactose + alpha-D-Glucose in the cytoplasm. Lactose galactohydrolase, encoded by Cau_ji_chr_0738 or Cau_ji_chr_1185. Included by getKEGGModelForOrganism (using HMMs)
- H2O + Melibiitol ⇌ D-Galactose + D-Sorbitol in the cytoplasm. Melibiitol galactohydrolase, encoded by Cau_ji_chr_1893. Included by getKEGGModelForOrganism (using HMMs)
- H2O + Stachyose ⇌ D-Galactose + Raffinose in the cytoplasm. a-galactosidase (stachyose), encoded by Cau_ji_chr_1893. Included by getKEGGModelForOrganism (using HMMs)
- D-Galactose ⇌ alpha-D-Galactose in the cytoplasm. D-galactose 1-epimerase;, encoded by Cau_ji_chr_1147 or Cau_ji_chr_2747. Included by getKEGGModelForOrganism (using HMMs)
- NAD+ + Galactitol ⇌ NADH + H+ + D-Tagatose in the cytoplasm. galactitol:NAD+ 2-oxidoreductase, encoded by Cau_ji_chr_3113 or Cau_ji_chr_0554 or Cau_ji_chr_0397 or Cau_ji_chr_3969 or Cau_ji_chr_2158 or Cau_ji_chr_0014 or Cau_ji_chr_2653 or Cau_ji_chr_2968 or Cau_ji_chr_1169 or Cau_ji_chr_0119 or Cau_ji_chr_2794 or Cau_ji_chr_3613 or Cau_ji_chr_3482 or Cau_ji_chr_1539 or Cau_ji_chr_1173 or Cau_ji_chr_0414 or Cau_ji_chr_1977 or Cau_ji_chr_4636 or Cau_ji_chr_3296 or Cau_ji_chr_1813 or Cau_ji_chr_2746. Included by getKEGGModelForOrganism (using HMMs)
- D-Galactonate ⇌ H2O + 2-Dehydro-3-deoxy-D-galactonate in the cytoplasm. D-galactonate hydro-lyase, encoded by Cau_ji_chr_2736 or Cau_ji_chr_3088. Included by getKEGGModelForOrganism (using HMMs)
- ATP + 2-Dehydro-3-deoxy-D-galactonate ⇌ ADP + 2-Dehydro-3-deoxy-6-phospho-D-galactonate in the cytoplasm. ATP:2-dehydro-3-deoxy-D-galactonate 6-phosphotransferase, encoded by Cau_ji_chr_3237. Included by getKEGGModelForOrganism (using HMMs)
- H2O + Lactose 6'-phosphate ⇌ beta-D-Glucose + D-Galactose 6-phosphate in the cytoplasm. Lactose 6-phosphate 6-phosphogalactohydrolase, encoded by Cau_ji_chr_1425. Included by getKEGGModelForOrganism (using HMMs)
- H2O + N-Acetyl-D-galactosamine 6-phosphate ⇌ Acetate + D-Galactosamine 6-phosphate in the cytoplasm. N-acetyl-D-galactosamine 6-phosphate amidohydrolase, encoded by Cau_ji_chr_4095. Included by getKEGGModelForOrganism (using HMMs)
- D-Tagatose 6-phosphate ⇌ D-Fructose 6-phosphate in the cytoplasm. D-tagatose 6-phosphate 4-epimerase, encoded by Cau_ji_chr_2051. Included by getKEGGModelForOrganism (using HMMs)

Genes: Cau_ji_chr_4495, Cau_ji_pla_0539, Cau_ji_chr_4117, Cau_ji_chr_0136, Cau_ji_chr_4083, Cau_ji_pla_0303, Cau_ji_pla_0299, Cau_ji_pla_0560, Cau_ji_chr_0009, Cau_ji_chr_0026, Cau_ji_chr_3238, Cau_ji_chr_3748, Cau_ji_chr_2051, Cau_ji_chr_3415, Cau_ji_chr_3388, Cau_ji_chr_1156, Cau_ji_chr_1893, Cau_ji_chr_0738, Cau_ji_chr_1185, Cau_ji_chr_3113, Cau_ji_chr_0554, Cau_ji_chr_0397, Cau_ji_chr_3969, Cau_ji_chr_2158, Cau_ji_chr_0014, Cau_ji_chr_2653, Cau_ji_chr_2968, Cau_ji_chr_1169, Cau_ji_chr_0119, Cau_ji_chr_2794, Cau_ji_chr_3613, Cau_ji_chr_3482, Cau_ji_chr_1539, Cau_ji_chr_1173, Cau_ji_chr_0414, Cau_ji_chr_1977, Cau_ji_chr_4636, Cau_ji_chr_3296, Cau_ji_chr_1813, Cau_ji_chr_2746, Cau_ji_chr_2736, Cau_ji_chr_3088, Cau_ji_chr_1425, Cau_ji_chr_3237, Cau_ji_chr_4095, Cau_ji_chr_1147, Cau_ji_chr_2747

Subsystem: Galactose metabolism